Biotin metabolism in Firmicutes bacterium CAG:102
Subsystem of 1262998.0 (lanl/friendlyNets), a genome-scale metabolic model of Firmicutes bacterium CAG:102. It holds 5 reactions and 1 gene.
The model file names no subsystems; reactions are grouped by the subsystem or pathway that their identifiers have in BiGG, VMH, KEGG or MetaCyc, so a group may be only a fragment of its pathway.

reaction | equation | compartment | EC | gene rule | PMID
Biotin:CoA ligase (AMP-forming) | BIOT + ATP => PPi + Biotinyl-5-AMP | cytosol | 6.2.1.11, 6.3.4.10, 6.3.4.11 | CCX40196.1 | -
Biotinyl-5'-AMP:apo-[carboxylase] ligase (AMP-forming) | Biotinyl-5-AMP + Apo-[carboxylase] <=> AMP + H+ + Holo-[carboxylase] | cytosol | 6.3.4.10, 6.3.4.11, 6.3.4.15 | CCX40196.1 | -
pimelyl-[acyl-carrier protein] methyl ester hydrolase | O-[S-(6-methoxycarbonylhexanoyl)pantetheine-4'-phosphoryl]-L-serine(1-) residue + H2O => Methanol + 7-Hydroxy-7-oxoheptanoyl-[acyl-carrier protein] | cytosol | 3.1.1.85 | - | -
RXN-11484 | L-Alanine + H+ + 7-Hydroxy-7-oxoheptanoyl-[acyl-carrier protein] => CO2 + 8-Amino-7-oxononanoate + ACP | cytosol | 2.3.1.47 | - | -
S-Adenosyl-L-methionine:8-amino-7-oxononanoate aminotransferase | 8-Amino-7-oxononanoate + S-Adenosyl-L-methionine => 7-8-Diaminononanoate + S-Adenosyl-4-methylthio-2-oxobutanoate | cytosol | 2.6.1.62 | - | -